One subsystem of 2420313.3 (emmamglass/PATHGENN), a genome-scale metabolic model of Enterococcus sp. FDAARGOS_553: 21 reactions and 40 genes.
The model file names no subsystems; reactions are grouped by the subsystem or pathway that their identifiers have in BiGG, VMH, KEGG or MetaCyc, so a group may be only a fragment of its pathway.
The model names genes by KEGG entries, such as mhaz:BHR79_04305. These are probably homologs, not this organism's own genes.

1. D-Arabino-Hex-3-Ulose-6-Phosphate Isomerase, EC 5.3.1.27
   D-arabino-6-Phospho-hex-3-ulose ⇌ 6-O-phosphonato-beta-D-fructofuranose  (cytosol)
   Genes: mhaz:BHR79_04305 or mdh:AYM39_02475

2. D-Fructose 6-phosphate:D-glyceraldehyde-3-phosphate glycolaldehyde transferase, EC 2.2.1.1
   D-Xylulose5-phosphate + D-Erythrose4-phosphate ⇌ Glyceraldehyde3-phosphate + 6-O-phosphonato-beta-D-fructofuranose  (cytosol)
   Genes: apv:Apar_0129 or ega:AL523_13285

3. 2-Dehydro-3-Deoxy-D-Gluconate-6-Phosphate D-Glyceraldehyde-3-Phosphate-Lyase, EC 4.1.2.-, 4.1.2.14
   2-Keto-3-deoxy-6-phosphogluconate ⇌ Glyceraldehyde3-phosphate + Pyruvate  (cytosol)
   Genes: crn:CAR_c23550 or ega:AL523_11640 or fmo:C4N19_01595 or egv:EGCR1_15045 or str:Sterm_3865 or ciu:G4D55_00855 or ega:AL523_01440

4. 2-Deoxy-D-Ribose-5-Phosphate Acetaldehyde-Lyase (D-Glyceraldehyde-3-Phosphate-Forming), EC 4.1.2.4
   deoxyribose-5-phosphate ⇌ Acetaldehyde + Glyceraldehyde3-phosphate  (cytosol)
   Genes: ecas:ECBG_01365 or esg:EsVE80_03400

5. Transketolase, EC 2.2.1.1
   D-Xylulose5-phosphate + alpha-D-Ribose 5-phosphate ⇌ Glyceraldehyde3-phosphate + Sedoheptulose7-phosphate  (cytosol)
   Genes: apv:Apar_0129 or ega:AL523_13285

6. ATP:(R)-glycerate 2-phosphotransferase, EC 2.7.1.-, 2.7.1.165, 2.7.1.31
   Glycerate + ATP ⇌ 2-Phospho-D-glycerate + ADP + H+  (cytosol)
   Genes: ega:AL523_15435

7. ATP:2-dehydro-3-deoxy-D-gluconate 6-phosphotransferase, EC 2.7.1.45
   ATP + 2-keto-3-deoxygluconate ⇌ 2-Dehydro-3-deoxy-D-galactonate 6-phosphate + ADP + H+  (cytosol)
   Genes: baci:B1NLA3E_21010 or ecas:ECBG_02093 or ecas:ECBG_00589

8. Ribokinase, EC 2.7.1.15
   ATP + D-Ribose ⇌ ADP + H+ + ribose-5-phosphate  (cytosol)
   Genes: prag:EKN56_09695 or pcib:F9282_09580 or ega:AL523_01305 or mbj:KQ51_01759 or dfn:CVE23_20655

9. 5-phosphoribose pyrophosphorylase, EC 2.7.6.1
   ribose-5-phosphate + ATP ⇌ AMP + PRPP + H+  (cytosol)
   Genes: ecas:ECBG_02337 or ega:AL523_04715

10. 5-phosphoribose isomerase, EC 5.3.1.6
   ribose-5-phosphate ⇌ D-Ribulose5-phosphate  (cytosol)
   Genes: ecas:ECBG_01379

11. Phosphogluconate Dehydrogenase (Decarboxylating), EC 1.1.1.351, 1.1.1.44
   6-Phospho-D-gluconate + NADP ⇌ NADPH + CO2 + D-Ribulose5-phosphate  (cytosol)
   Genes: snu:SPNA45_01674 or ega:AL523_01485 or ega:AL523_09935

12. Erythrose-4-Phosphate Epimerase, EC 5.1.3.1
   D-Ribulose5-phosphate ⇌ D-Xylulose5-phosphate  (cytosol)
   Genes: cml:BN424_1535 or ecas:ECBG_02953

13. D-Xylulose 5-Phosphate D-Glyceraldehyde-3-Phosphate-Lyase (Adding Phosphate; Acetyl-Phosphate-Forming), EC 4.1.2.22, 4.1.2.9
   Phosphate + D-Xylulose5-phosphate → H2O + Glyceraldehyde3-phosphate + Acetylphosphate  (cytosol)
   Genes: ecas:ECBG_01553

14. Phosphoglucomutase, EC 5.4.2.2, 5.4.2.7
   Ribose 1-phosphate ⇌ alpha-D-Ribose 5-phosphate  (cytosol)
   Genes: salx:SALLE_v1c03860 or esg:EsVE80_00250 or ecas:ECBG_00703 or ega:AL523_06315

15. 6-phosphoglucose dehydrogenase, EC 1.1.1.49
   NADP + beta-D-Glucose 6-phosphate ⇌ 6-phospho-D-glucono-1-5-lactone + NADPH + H+  (cytosol)
   Genes: ega:AL523_09485

16. 6-Phosphogluconolactonase, EC 3.1.1.31
   H2O + 6-phospho-D-glucono-1-5-lactone ⇌ H+ + 6-Phospho-D-gluconate  (cytosol)
   Genes: ecas:ECBG_02426

17. Gluconokinase, EC 2.7.1.12
   GLCN + ATP ⇌ ADP + H+ + 6-Phospho-D-gluconate  (cytosol)
   Genes: ecas:ECBG_02089

18. beta-D-Glucose:NADP+ 1-oxoreductase, EC 1.1.1.119, 1.1.1.47
   NADP + beta-D-Glucose ⇌ Gluconolactone + NADPH + H+  (cytosol)
   Genes: pig:EGT29_20780 or dmr:Deima_1274

19. beta-D-Glucose:NAD+ 1-oxoreductase, EC 1.1.1.118, 1.1.1.47
   NAD + beta-D-Glucose ⇌ NADH + H+ + Gluconolactone  (cytosol)
   Genes: pig:EGT29_20780 or dmr:Deima_1274

20. 2-Deoxy-D-ribose 1-phosphate 1,5-phosphomutase, EC 5.4.2.7
   deoxyribose-1-phosphate ⇌ deoxyribose-5-phosphate  (cytosol)
   Genes: ega:AL523_06315

21. Deoxyribokinase, EC 2.7.1.15
   deoxyribose-5-phosphate + ADP + H+ ⇌ Thyminose + ATP  (cytosol)
   Genes: prag:EKN56_09695 or pcib:F9282_09580 or ega:AL523_01305 or mbj:KQ51_01759 or dfn:CVE23_20655

Subsystem: Pentose phosphate pathway